L-lysine biosynthesis I in an organism or community that the file does not name
Subsystem of GCA_000024265.1 (dienerlab/2026_strain_course), a genome-scale metabolic model of an organism or community that the file does not name. It holds 7 reactions and 8 genes.

1. meso-2,6-diaminoheptanedioate carboxy-lyase (L-lysine-forming), EC 4.1.1.20
   H+ + meso-2,6-Diaminopimelate -> CO2 + L-Lysine  (cytosol)
   Genes: CP001726_1_282

2. ATP:L-aspartate 4-phosphotransferase, EC 2.7.2.4
   ATP + L-Aspartate <-> ADP + 4-Phospho-L-aspartate  (cytosol)
   Genes: CP001726_1_2699

3. L-Aspartate-4-semialdehyde:NADP+ oxidoreductase (phosphorylating), EC 1.2.1.11
   Phosphate + NADP + L-Aspartate4-semialdehyde <-> H+ + NADPH + 4-Phospho-L-aspartate  (cytosol)
   Genes: CP001726_1_2698

4. L-Aspartate-4-semialdehyde hydro-lyase (adding pyruvate and cyclizing), EC 4.3.3.7
   Pyruvate + L-Aspartate4-semialdehyde -> H2O + H+ + (2S,4S)-4-Hydroxy-2,3,4,5-tetrahydrodipicolinate  (cytosol)
   Genes: CP001726_1_1624

5. 2,3,4,5-Tetrahydrodipicolinate:NAD+ oxidoreductase, EC 1.17.1.8
   H+ + NADH + (2S,4S)-4-Hydroxy-2,3,4,5-tetrahydrodipicolinate -> H2O + NAD + tetrahydrodipicolinate  (cytosol)
   Genes: CP001726_1_1625 or CP001726_1_457

6. 2,3,4,5-Tetrahydrodipicolinate:NADP+ oxidoreductase, EC 1.17.1.8
   H+ + NADPH + (2S,4S)-4-Hydroxy-2,3,4,5-tetrahydrodipicolinate -> H2O + NADP + tetrahydrodipicolinate  (cytosol)
   Genes: CP001726_1_1625 or CP001726_1_457

7. N-Succinyl-L-2,6-diaminoheptanedioate:2-oxoglutarate amino-transferase, EC 2.6.1.17
   2-Oxoglutarate + N-Succinyl-L-2,6-diaminopimelate <-> L-Glutamate + N-Succinyl-L-2-amino-6-oxopimelate  (cytosol)
   Genes: CP001726_1_1322 or CP001726_1_2337